1018 (emmaatlls/git_repository_emma): Fatty Acid Degradation
Organism: an organism or community that the file does not name
8 reactions and 12 genes.
The model file names no subsystems; reactions are grouped by the subsystem or pathway that their identifiers have in BiGG, VMH, KEGG or MetaCyc, so a group may be only a fragment of its pathway.

reaction | equation | compartment | EC | gene rule | PMID
Acyl-CoA dehydrogenase (butanoyl-CoA) | Crotonoyl-CoA + H+ + Nicotinamide adenine dinucleotide - reduced → Butanoyl-CoA + Nicotinamide adenine dinucleotide | cytosol | 1.3.1.44, 1.3.1.9, 1.3.99.2 | ALHEKM_01054 or ALHEKM_04888 or ALHEKM_05126 | -
Acyl-CoA dehydrogenase (hexanoyl-CoA) | H+ + Trans-Hex-2-enoyl-CoA + Nicotinamide adenine dinucleotide - reduced ⇌ Hexanoyl-CoA (n-C6:0CoA) + Nicotinamide adenine dinucleotide | cytosol | 1.3.1.44 | ALHEKM_01054 or ALHEKM_05126 | -
Acyl-CoA dehydrogenase (octanoyl-CoA) | Nicotinamide adenine dinucleotide + Octanoyl-CoA (n-C8:0CoA) ⇌ H+ + Nicotinamide adenine dinucleotide - reduced + Trans-Oct-2-enoyl-CoA | cytosol | 1.3.99.3 | ALHEKM_01054 or ALHEKM_05126 | -
Fatty acid  CoA ligase  tetradecanoate | ATP + Coenzyme A + Tetradecanoate (n-C14:0) → AMP + Diphosphate + Tetradecanoyl-CoA (n-C14:0CoA) | cytosol | - | ALHEKM_01026 or ALHEKM_01109 or ALHEKM_01595 or ALHEKM_02302 or ALHEKM_02584 or ALHEKM_06047 | -
Acyl-CoA dehydrogenase (tetradecanoyl-CoA) | Nicotinamide adenine dinucleotide + Tetradecanoyl-CoA (n-C14:0CoA) ⇌ H+ + Nicotinamide adenine dinucleotide - reduced + Trans-Tetradec-2-enoyl-CoA | cytosol | 1.3.99.3 | ALHEKM_01054 or ALHEKM_05126 | -
3 hydroxyacyl CoA dehydratase  3 hydroxybutanoyl CoA | (S)-3-Hydroxybutanoyl-CoA ⇌ (R)-3-Hydroxybutyryl-CoA | cytosol | - | ALHEKM_01047 | -
R hydroxy acyl CoA thioesterase  C40 | (R)-3-Hydroxybutyryl-CoA + H2O → (R)-3-Hydroxybutanoate + Coenzyme A + H+ | cytosol | - | ALHEKM_06077 | -
HBCH | (S)-3-Hydroxybutanoyl-CoA + 4 H+ → Crotonyl-CoA + H2O | cytosol | - | ALHEKM_04709 | -

Genes: ALHEKM_01054, ALHEKM_04888, ALHEKM_05126, ALHEKM_01026, ALHEKM_01109, ALHEKM_01595, ALHEKM_02302, ALHEKM_02584, ALHEKM_06047, ALHEKM_01047, ALHEKM_04709, ALHEKM_06077